Model Exported from COBRA Toolbox (CarolinSchulte/bacteroid-metabolism): Glycine, serine, threonine metabolism
Organism: an organism or community that the file does not name
17 reactions and 17 genes.

reaction | equation | compartment | EC | gene rule | PMID
L-O-Phosphoserine phosphohydrolase | H2O + phosphoserine => Phosphate + L-Serine | cytosol_0 | 3.1.3.3 | RL_RS16745 | -
serine hydroxymethyltransferase- SHMT | H2O + Glycine + 5-10-Methylenetetrahydrofolate <=> L-Serine + Tetrahydrofolate | cytosol_0 | 2.1.2.1 | RL_RS08395 | -
serine O-acetyltransferase | Acetyl-CoA + L-Serine => CoA + O-Acetyl-L-serine | cytosol_0 | 2.3.1.30 | RL_RS11450 | -
S-aminomethyldihydrolipoylprotein:(6S)-tetrahydrofolate | Tetrahydrofolate + S-Aminomethyldihydrolipoylprotein => NH3 + 5-10-Methylenetetrahydrofolate + Dihydrolipolprotein | cytosol_0 | 2.1.2.10 | RL_RS13255 | -
dihydrolipoylprotein:NAD+ oxidoreductase | NAD + Dihydrolipolprotein <=> NADH + H+ + Lipoylprotein | cytosol_0 | 1.8.1.4 | RL_RS11630 and RL_RS22840 | -
glycine:lipoylprotein oxidoreductase (decarboxylating and | Glycine + H+ + Lipoylprotein => CO2 + S-Aminomethyldihydrolipoylprotein | cytosol_0 | 1.4.4.2 | RL_RS13265 | -
3-phospho-glycerate dehydrogenase | NAD + 3-Phosphoglycerate <=> NADH + H+ + 3-Phosphonooxypyruvate | cytosol_0 | 1.1.1.95 | RL_RS20430 | -
phosphoserine aminotransferase | 2-Oxoglutarate + phosphoserine <=> L-Glutamate + 3-Phosphonooxypyruvate | cytosol_0 | 2.6.1.52 | RL_RS20435 | -
homoserine dehydrogenase | NAD + L-Homoserine <=> NADH + H+ + L-Aspartate4-semialdehyde | cytosol_0 | 1.1.1.3 | RL_RS10880 | -
homoserine kinase | ATP + L-Homoserine => ADP + H+ + O-Phospho-L-homoserine | cytosol_0 | 2.7.1.39 | RL_RS05355 | -
threonine synthase | H2O + O-Phospho-L-homoserine => Phosphate + L-Threonine | cytosol_0 | 4.2.3.1 | RL_RS05510 | -
L-Threonine acetaldehyde-lyase | L-Threonine <=> Glycine + Acetaldehyde | cytosol_0 | 4.1.2.5 | RL_RS21085 | -
Succinyl-CoA:glycine C-succinyl-transferase(decarboxylating) | Acetyl-CoA + Glycine <=> CoA + L-2-Amino-acetoacetate | cytosol_0 | 2.3.1.29 | RL_RS17545 | -
L-Threonine:NAD+ oxidoreductase | NAD + L-Threonine <=> NADH + H+ + L-2-Amino-acetoacetate | cytosol_0 | 1.1.1.103 | RL_RS17540 | -
L-2-amino-3-oxobutanoate decarboxylation (spontaneous) | H+ + L-2-Amino-acetoacetate => CO2 + Aminoacetone | cytosol_0 | 1.1.1.381 | none (spontaneous) | -
Aminoacetone:oxygen oxidoreductase(deaminating)(flavin-containing) | H2O + O2 + Aminoacetone => NH3 + H2O2 + 2-Oxopropanal | cytosol_0 | 1.4.3.21 | RL_RS15680 | -
threonine dehydratase | L-Threonine => NH3 + 2-Oxobutyrate | cytosol_0 | 4.3.1.19 | RL_RS20910 | -

Genes: RL_RS17545, RL_RS16745, RL_RS21085, RL_RS08395, RL_RS20910, RL_RS17540, RL_RS20430, RL_RS15680, RL_RS20435, RL_RS13265, RL_RS11630, RL_RS22840, RL_RS13255, RL_RS11450, RL_RS10880, RL_RS05355, RL_RS05510